KBase model GCF_000012985.1: genome-scale metabolic model of Hahella chejuensis KCTC 2396

The model has 1271 reactions, 1142 metabolites and 966 genes. Metabolites by compartment: cytosol 1049, extracellular space 93.
The model file names no subsystems; reactions are grouped by the subsystem or pathway that their identifiers have in BiGG, VMH, KEGG or MetaCyc, so a group may be only a fragment of its pathway.

Subsystems (reactions, genes):
- Reactions with no subsystem: 221, 226
- Glycerophospholipid metabolism: 104, 21
- Exchange and demand reactions: 95, 0
- Purine metabolism: 61, 58
- Transport: 51, 48
- Pyrimidine metabolism: 41, 39
- Porphyrin and chlorophyll metabolism: 37, 33
- Transport, Inner Membrane: 36, 59
- Fatty acid biosynthesis: 29, 24
- Arginine and proline metabolism: 27, 30
- Glycine, serine and threonine metabolism: 26, 38
- Valine, leucine and isoleucine degradation: 23, 27
- Glycolysis / Gluconeogenesis: 22, 34
- Cysteine and methionine metabolism: 18, 22
- Fatty acid elongation: 18, 10
- Phenylalanine, tyrosine and tryptophan biosynthesis: 18, 21
- Lipopolysaccharide biosynthesis: 18, 11
- Nicotinate and nicotinamide metabolism: 16, 16
- Folate biosynthesis: 15, 15
- Histidine metabolism: 15, 23
- Alanine, aspartate and glutamate metabolism: 15, 30
- Ubiquinone and other terpenoid-quinone biosynthesis: 15, 15
- Pentose phosphate pathway: 15, 18
- Amino sugar and nucleotide sugar metabolism: 13, 21
- Glyoxylate and dicarboxylate metabolism: 13, 17
- Terpenoid backbone biosynthesis: 12, 7
- Pyruvate metabolism: 11, 14
- Oxidative Phosphorylation: 11, 25
- Citrate cycle (TCA cycle): 11, 13
- Pantothenate and CoA biosynthesis: 11, 11
- Propanoate metabolism: 11, 11
- Valine, leucine and isoleucine biosynthesis: 10, 9
- Lipopolysaccharide Biosynthesis / Recycling: 10, 2
- Vitamin B6 metabolism: 9, 10
- Riboflavin metabolism: 9, 8
- Lysine biosynthesis: 9, 7
- Peptidoglycan biosynthesis: 7, 4
- Inorganic Ion Transport and Metabolism: 7, 19
- Streptomycin biosynthesis: 7, 13
- One carbon pool by folate: 7, 5
- Nitrogen metabolism: 7, 10
- Fatty Acid Degradation: 7, 13
- Glutathione metabolism: 6, 14
- Phenylalanine metabolism: 6, 9
- Thiamine metabolism: 6, 4
- Fructose and mannose metabolism: 6, 7
- Cofactor and Prosthetic Group Biosynthesis: 5, 9
- beta-Alanine metabolism: 5, 12
- Inositol phosphate metabolism: 5, 6
- Alternate Carbon Metabolism: 4, 4
- Tryptophan metabolism: 4, 3
- Lysine degradation: 4, 7
- Starch and sucrose metabolism: 3, 7
- Pentose and glucuronate interconversions: 3, 3
- Methane metabolism: 3, 3
- Transport, extracellular: 3, 2
- Sulfur metabolism: 3, 3
- Citric Acid Cycle: 3, 5
- D-Glutamine and D-glutamate metabolism: 3, 3
- Benzoate degradation: 3, 6
- Biotin metabolism: 3, 3
- Glycerolipid metabolism: 3, 10
- Cysteine Metabolism: 2, 3
- glycerol-3-phosphate to cytochrome bo oxidase electron transfer: 2, 1
- Lipid A-core biosynthesis (E. coli K-12): 2, 2
- Taurine and hypotaurine metabolism: 2, 2
- Transport, Vacuolar: 2, 4
- Phosphonate and phosphinate metabolism: 2, 2
- Transport, Outer Membrane Porin: 2, 3
- Carbon fixation in photosynthetic organisms: 2, 2
- Aminobenzoate degradation: 2, 4
- Tyrosine metabolism: 2, 2
- Galactose metabolism: 2, 10
- superpathway of chorismate metabolism: 2, 2
- adenosylcobalamin biosynthesis II (aerobic): 2, 1
- D-Alanine metabolism: 2, 1
- aerobic respiration I (cytochrome c): 2, 5
- Synthesis and degradation of ketone bodies: 2, 3
- long-chain fatty acid activation: 2, 9
- Valine, leucine, and isoleucine metabolism: 2, 4
- Biosynthesis of siderophore group nonribosomal peptides: 1, 4
- superpathway of (Kdo)2-lipid A biosynthesis: 1, 1
- (aminomethyl)phosphonate degradation: 1, 1
- Methionine Metabolism: 1, 1
- Purine and Pyrimidine Biosynthesis: 1, 1
- Cyanoamino acid metabolism: 1, 1
- superpathway of phospholipid biosynthesis I (bacteria): 1, 2
- Peptidoglycan Metabolism: 1, 1
- superoxide radicals degradation: 1, 2
- TCA cycle VII (acetate-producers): 1, 1
- rubber biosynthesis: 1, 1
- Alanine and Aspartate Metabolism: 1, 1
- Lipids: 1, 3
- ATP biosynthesis: 1, 6
- Butanoate metabolism: 1, 10
- enterobacterial common antigen biosynthesis: 1, 2
- Selenocompound metabolism: 1, 1
- pyruvate fermentation to hexanol (engineered): 1, 3
- L-valine degradation I: 1, 2
- Carbon fixation pathways in prokaryotes: 1, 4
- superpathway of cytosolic glycolysis (plants), pyruvate dehydrogenase and TCA cycle: 1, 3
- Channel-type facilitator: 1, 3
- Styrene degradation: 1, 1
- Inositol Metabolism: 1, 1
- Nucleotide Metabolism: 1, 1
- arsenic detoxification (mammals): 1, 1
- superpathway of histidine, purine, and pyrimidine biosynthesis: 1, 1
- Respiration: 1, 1
- sedoheptulose bisphosphate bypass: 1, 1
- pyruvate fermentation to ethanol II: 1, 1
- superpathway of purine nucleotides de novo biosynthesis II: 1, 1
- pentose phosphate pathway (oxidative branch) I: 1, 1
- Fatty acid activation: 1, 9
- Fatty acid synthesis: 1, 0
- L-lysine biosynthesis I: 1, 0
- Teichoic acid biosynthesis: 1, 0

Biomass reaction GramNegativeBiomass auto biomass: 35.5403 H2O + 40.1102 ATP + 0.00309647 NAD + 0.00309647 NADP + 0.00309647 CoA + 0.00309647 FAD + 0.00309647 Pyridoxal phosphate + 0.00309647 S-Adenosyl-L-methionine + 0.219088 L-Glutamate + 0.00309647 Heme + 0.00309647 Mn2+ + 0.50987 Glycine + 0.00309647 Zn2+ + 0.427934 L-Alanine + 0.135407 GTP + 0.285438 L-Lysine + 0.200831 L-Aspartate + 0.00309647 GSH + 0.00309647 Sulfate + 0.246697 L-Arginine + 0.0841036 CTP + 0.219088 L-Glutamine + 0.179456 L-Serine + 0.00309647 TPP + 0.00309647 Cu2+ + 0.127801 L-Methionine + 0.0908319 UTP + 0.00309647 Ca2+ + 0.0472019 L-Tryptophan + 0.154519 L-Phenylalanine + 0.120677 L-Tyrosine + 0.0761465 L-Cysteine + 0.00309647 Tetrahydrofolate + 0.00309647 Cl- + 0.375389 L-Leucine + 0.0147705 dATP + 0.00309647 Putrescine + 0.0792636 L-Histidine + 0.184355 L-Proline + 0.200831 L-Asparagine + 0.00309647 Co2+ + 0.352233 L-Valine + 0.211073 L-Threonine + 0.00309647 Calomide + 0.00309647 10-Formyltetrahydrofolate + 0.00309647 K+ + 0.00309647 Riboflavin + 0.0172696 dGTP + 0.00309647 Mg + 0.00309647 Spermidine + 0.241799 L-Isoleucine + 0.00309647 5-Methyltetrahydrofolate + 0.0172696 dCTP + 0.0147705 TTP + 0.00309647 Siroheme + 0.0250106 Bactoprenyl diphosphate + 0.00309647 Fe2+ + 0.00309647 fe3 + 0.00309647 ACP + 0.00309647 2-Demethylmenaquinone 8 + 0.0250106 core oligosaccharide lipid A + 0.00309647 Menaquinone 8 + 0.010648 phosphatidylethanolamine dioctadecanoyl + 0.010648 Phosphatidylglycerol dioctadecanoyl + 0.00309647 Ubiquinone-8 + 0.0250106 Peptidoglycan polymer (n subunits) + 0.010648 Diisoheptadecanoylphosphatidylethanolamine + 0.010648 Dianteisoheptadecanoylphosphatidylethanolamine + 0.010648 Diisoheptadecanoylphosphatidylglycerol + 0.010648 Dianteisoheptadecanoylphosphatidylglycerol + 0.010648 Stearoylcardiolipin (B. subtilis) + 0.010648 Isoheptadecanoylcardiolipin (B. subtilis) + 0.010648 Anteisoheptadecanoylcardiolipin (B. subtilis) + Protein biosynthesis + DNA replication + RNA transcription => 40 ADP + 39.9969 Phosphate + 0.484598 PPi + 40 H+ + 0.00309647 Dimethylbenzimidazole + 0.00309647 Cobinamide + Biomass + 0.00309647 apo-ACP + 0.0250106 Peptidoglycan polymer (n-1 subunits)